Escherichia_albertii_Metacyc (JunGeng/Microbiota-D3): genome-scale metabolic model of Escherichia albertii
File Escherichia_albertii_Metacyc.mat in the GitHub repository JunGeng/Microbiota-D3.
Generated by homology with MetaCyc database

The model has 1723 reactions, 1700 metabolites and 1698 genes. Metabolites by compartment: system 1700.

Subsystems (reactions, genes):
- Reactions with no subsystem: 786, 878
- palmitate biosynthesis II (bacteria and plants): 27, 6
- tRNA charging: 21, 23
- heterolactic fermentation: 15, 22
- mixed acid fermentation: 14, 38
- palmitate biosynthesis I (animals and fungi): 14, 4
- gluconeogenesis I: 13, 19
- glycolysis I (from glucose 6-phosphate): 12, 20
- Bifidobacterium shunt: 12, 22
- anhydromuropeptides recycling I: 12, 14
- glycolysis III (from glucose): 11, 17
- glycolysis II (from fructose 6-phosphate): 11, 19
- superpathway of pyrimidine deoxyribonucleotides de novo biosynthesis (E. coli): 11, 9
- L-histidine biosynthesis: 10, 9
- folate transformations II: 10, 11
- gluconeogenesis III: 10, 15
- formaldehyde assimilation III (dihydroxyacetone cycle): 10, 18
- 8-amino-7-oxononanoate biosynthesis I: 10, 7
- methylerythritol phosphate pathway I: 9, 9
- N10-formyl-tetrahydrofolate biosynthesis: 9, 11
- purine nucleobases degradation II (anaerobic): 9, 16
- flavin biosynthesis I (bacteria and plants): 9, 8
- partial TCA cycle (obligate autotrophs): 9, 21
- Lipid A-core biosynthesis (E. coli K-12): 9, 9
- TCA cycle III (animals): 9, 22
- Calvin-Benson-Bassham cycle: 9, 14
- L-lysine biosynthesis I: 9, 13
- palmitoleate biosynthesis I (from (5Z)-dodec-5-enoate): 9, 5
- methylerythritol phosphate pathway II: 8, 8
- TCA cycle V (2-oxoglutarate:ferredoxin oxidoreductase): 8, 17
- TCA cycle IV (2-oxoglutarate decarboxylase): 8, 14
- folate transformations I: 8, 9
- tRNA-uridine 2-thiolation (bacteria): 8, 9
- UDP-N-acetylmuramoyl-pentapeptide biosynthesis I (meso-diaminopimelate containing): 8, 9
- glycolysis IV (plant cytosol): 8, 12
- TCA cycle I (prokaryotic): 8, 20
- reductive TCA cycle I: 8, 18
- gluconeogenesis II (Methanobacterium thermoautotrophicum): 8, 10
- molybdenum cofactor biosynthesis: 8, 9
- pyrimidine deoxyribonucleotides de novo biosynthesis I: 8, 7
- ubiquinol-8 biosynthesis (prokaryotic): 8, 7
- pyridoxal 5'-phosphate salvage II (plants): 8, 8
- L-arginine biosynthesis II (acetyl cycle): 8, 11
- Rubisco shunt: 8, 11
- 2-carboxy-1,4-naphthoquinol biosynthesis: 7, 8
- flavin biosynthesis III (fungi): 7, 7
- Entner-Doudoroff pathway I: 7, 9
- superpathway of glucose and xylose degradation: 7, 11
- methylaspartate cycle: 7, 15
- TCA cycle II (plants and fungi): 7, 19
- glycolysis V (Pyrococcus): 7, 9
- formaldehyde assimilation II (assimilatory RuMP Cycle): 7, 11
- pyridoxal 5'-phosphate biosynthesis I: 7, 8
- thiazole biosynthesis I (facultative anaerobic bacteria): 7, 7
- pyrimidine deoxyribonucleotides de novo biosynthesis III: 7, 6
- L-arginine biosynthesis III (via N-acetyl-L-citrulline): 7, 10
- 3-hydroxypropanoate/4-hydroxybutanate cycle: 7, 9
- NAD de novo biosynthesis I (from aspartate): 6, 5
- glyoxylate cycle: 6, 8
- adenosine nucleotides degradation I: 6, 7
- purine ribonucleosides degradation: 6, 5
- inosine-5'-phosphate biosynthesis I: 6, 5
- L-tryptophan biosynthesis: 6, 5
- purine nucleobases degradation I (anaerobic): 6, 10
- ppGpp biosynthesis: 6, 5
- tetrapyrrole biosynthesis I (from glutamate): 6, 6
- formaldehyde assimilation I (serine pathway): 6, 6
- UDP-N-acetylmuramoyl-pentapeptide biosynthesis II (lysine-containing): 6, 7
- 1,3-propanediol biosynthesis (engineered): 6, 10
- glycerol degradation to butanol: 6, 8
- anaerobic energy metabolism (invertebrates, mitochondrial): 6, 14
- TCA cycle VII (acetate-producers): 6, 15
- reductive TCA cycle II: 6, 16
- fatty acid beta-oxidation I: 6, 5
- UMP biosynthesis I: 6, 7
- L-lysine biosynthesis VI: 6, 9
- L-lysine biosynthesis II: 6, 9
- ubiquinol-8 biosynthesis (eukaryotic): 6, 6
- UDP-N-acetylmuramoyl-pentapeptide biosynthesis III (meso-diaminopimelate containing): 6, 7
- ethylene biosynthesis V (engineered): 6, 7
- chorismate biosynthesis from 3-dehydroquinate: 6, 8
- (5Z)-dodecenoate biosynthesis I: 6, 5
- 3-hydroxypropanoate cycle: 6, 7
- lipid IVA biosynthesis: 6, 6
- 4-amino-2-methyl-5-diphosphomethylpyrimidine biosynthesis (yeast): 6, 6
- UDP-N-acetyl-D-glucosamine biosynthesis I: 5, 4
- Entner-Doudoroff pathway III (semi-phosphorylative): 5, 6
- D-galacturonate degradation I: 5, 5
- adenosine nucleotides degradation II: 5, 8
- inosine-5'-phosphate biosynthesis III: 5, 5
- L-methionine biosynthesis I: 5, 6
- L-ascorbate degradation II (bacterial, aerobic): 5, 9
- 5-aminoimidazole ribonucleotide biosynthesis I: 5, 5
- superpathway of 5-aminoimidazole ribonucleotide biosynthesis: 5, 5
- 5-aminoimidazole ribonucleotide biosynthesis II: 5, 5
- L-glutamine biosynthesis III: 5, 6
- chitin derivatives degradation: 5, 7
- glycogen degradation I: 5, 7
- type I lipoteichoic acid biosynthesis (S. aureus): 5, 8
- anhydromuropeptides recycling II: 5, 8
- sucrose biosynthesis I (from photosynthesis): 5, 11
- D-galactose degradation I (Leloir pathway): 5, 5
- D-galactose degradation V (Leloir pathway): 5, 5
- TCA cycle VIII (helicobacter): 5, 13
- pyruvate fermentation to propanoate I: 5, 12
- L-isoleucine biosynthesis I (from threonine): 5, 10
- ADP-L-glycero-beta-D-manno-heptose biosynthesis: 5, 5
- flavin biosynthesis II (archaea): 5, 6
- polymyxin resistance: 5, 5
- ethanolamine utilization: 5, 12
- pyrimidine deoxyribonucleotides de novo biosynthesis II: 5, 7
- pyrimidine deoxyribonucleotides biosynthesis from CTP: 5, 5
- pyrimidine deoxyribonucleotides de novo biosynthesis IV: 5, 5
- superpathway of adenosylcobalamin salvage from cobinamide I: 5, 4
- superpathway of fermentation (Chlamydomonas reinhardtii): 5, 11
- UMP biosynthesis II: 5, 6
- UMP biosynthesis III: 5, 6
- L-lysine biosynthesis III: 5, 8
- L-arginine degradation II (AST pathway): 5, 5
- anaerobic energy metabolism (invertebrates, cytosol): 5, 8
- C4 photosynthetic carbon assimilation cycle, PEPCK type: 5, 6
- C4 photosynthetic carbon assimilation cycle, NAD-ME type: 5, 6
- L-ornithine biosynthesis I: 5, 7
- (S)-propane-1,2-diol degradation: 5, 9
- (5Z)-dodecenoate biosynthesis II: 5, 5
- glyoxylate assimilation: 5, 6
- octanoyl-[acyl-carrier protein] biosynthesis (mitochondria, yeast): 5, 6
- cis-vaccenate biosynthesis: 5, 5
- 2-methylcitrate cycle I: 5, 6
- 1-butanol autotrophic biosynthesis (engineered): 5, 7
- pentose phosphate pathway (non-oxidative branch): 5, 7
- pyridoxal 5'-phosphate salvage I: 5, 3
- peptidoglycan maturation (meso-diaminopimelate containing): 5, 13
- CDP-diacylglycerol biosynthesis I: 4, 4
- L-carnitine degradation I: 4, 6
- UDP-N-acetyl-D-glucosamine biosynthesis II: 4, 6
- D-fructuronate degradation: 4, 6
- CMP-3-deoxy-D-manno-octulosonate biosynthesis: 4, 5
- D-galactarate degradation I: 4, 4
- adenine and adenosine salvage III: 4, 6
- inosine-5'-phosphate biosynthesis II: 4, 3
- guanosine ribonucleotides de novo biosynthesis: 4, 5
- muropeptide degradation: 4, 6
- guanosine nucleotides degradation III: 4, 8
- 1,2-propanediol biosynthesis from lactate (engineered): 4, 2
- heme b biosynthesis II (anaerobic): 4, 7
- 6-hydroxymethyl-dihydropterin diphosphate biosynthesis I: 4, 4
- toxoflavin biosynthesis: 4, 4
- L-ascorbate degradation I (bacterial, anaerobic): 4, 8
- ketogluconate metabolism: 4, 2
- CDP-diacylglycerol biosynthesis II: 4, 4
- CDP-diacylglycerol biosynthesis III: 4, 4
- L-citrulline biosynthesis: 4, 6
- UDP-N-acetyl-D-galactosamine biosynthesis II: 4, 7
- sucrose biosynthesis II: 4, 7
- sucrose degradation II (sucrose synthase): 4, 5
- stachyose degradation: 4, 5
- enterobacterial common antigen biosynthesis: 4, 4
- fucose degradation: 4, 4
- gallate degradation III (anaerobic): 4, 9
- nucleoside and nucleotide degradation (archaea): 4, 5
- incomplete reductive TCA cycle: 4, 14
- reductive acetyl coenzyme A pathway I (homoacetogenic bacteria): 4, 3
- queuosine biosynthesis: 4, 4
- putrescine degradation II: 4, 4
- thiazole biosynthesis II (aerobic bacteria): 4, 5
- pyrimidine deoxyribonucleosides salvage: 4, 3
- pyrimidine deoxyribonucleotide phosphorylation: 4, 4
- dTDP-N-acetylthomosamine biosynthesis: 4, 4
- superpathway of adenosylcobalamin salvage from cobinamide II: 4, 4
- siroheme biosynthesis: 4, 1
- superpathway of heme b biosynthesis from uroporphyrinogen-III: 4, 6
- heme b biosynthesis I (aerobic): 4, 6
- L-isoleucine biosynthesis IV: 4, 9
- L-isoleucine biosynthesis III: 4, 8
- L-valine biosynthesis: 4, 8
- coenzyme A biosynthesis I (prokaryotic): 4, 3
- purine deoxyribonucleosides degradation I: 4, 2
- bile acids degradation: 4, 1
- L-arginine biosynthesis IV (archaebacteria): 4, 5
- L-arginine biosynthesis I (via L-ornithine): 4, 5
- N-acetyl-D-galactosamine degradation: 4, 7
- D-galactosamine and N-acetyl-D-galactosamine degradation: 4, 7
- chitin degradation to ethanol: 4, 6
- acetylene degradation: 4, 10
- L-lysine fermentation to acetate and butanoate: 4, 10
- superpathway of (Kdo)2-lipid A biosynthesis: 4, 3
- 2-methylcitrate cycle II: 4, 5
- phosphopantothenate biosynthesis I: 4, 5
- photosynthetic 3-hydroxybutanoate biosynthesis (engineered): 4, 6
- NAD/NADH phosphorylation and dephosphorylation: 4, 17
- L-threonate degradation: 4, 4
- thiamine salvage IV (yeast): 4, 4
- thiamine formation from pyrithiamine and oxythiamine (yeast): 4, 4
- 2,5-xylenol and 3,5-xylenol degradation: 4, 2
- NAD salvage pathway V (PNC V cycle): 4, 4
- NAD salvage pathway I (PNC VI cycle): 4, 4
- pyridine nucleotide cycling (plants): 4, 4
- pyruvate fermentation to propanoate II (acrylate pathway): 3, 4
- nicotine biosynthesis: 3, 3
- superpathway of nicotine biosynthesis: 3, 3
- L-glutamate degradation V (via hydroxyglutarate): 3, 4
- 3,6-anhydro-alpha-L-galactopyranose degradation: 3, 4
- 4-deoxy-L-threo-hex-4-enopyranuronate degradation: 3, 4
- CMP-8-amino-3,8-dideoxy-D-manno-octulosonate biosynthesis: 3, 4
- D-glucarate degradation I: 3, 3
- trans, trans-farnesyl diphosphate biosynthesis: 3, 2
- all-trans-farnesol biosynthesis: 3, 2
- bisabolene biosynthesis (engineered): 3, 2
- adenine and adenosine salvage V: 3, 4
- inosine 5'-phosphate degradation: 3, 6
- adenine salvage: 3, 4
- L-methionine biosynthesis II (plants): 3, 4
- L-homoserine biosynthesis: 3, 5
- L-methionine biosynthesis IV (archaea): 3, 6
- S-adenosyl-L-methionine cycle I: 3, 3
- guanosine nucleotides degradation I: 3, 5
- guanosine nucleotides degradation II: 3, 5
- 3,8-divinyl-chlorophyllide a biosynthesis II (anaerobic): 3, 4
- tetrahydrofolate biosynthesis: 3, 5
- 6-hydroxymethyl-dihydropterin diphosphate biosynthesis III (Chlamydia): 3, 3
- tetrahydromonapterin biosynthesis: 3, 3
- preQ0 biosynthesis: 3, 3
- photorespiration: 3, 6
- purine deoxyribonucleosides salvage: 3, 3
- cardiolipin biosynthesis III: 3, 5
- methylglyoxal degradation I: 3, 4
- glucosylglycerol biosynthesis: 3, 3
- L-proline biosynthesis III: 3, 3
- L-proline biosynthesis I: 3, 3
- GABA shunt: 3, 6
- L-glutamate degradation IV: 3, 6
- reactive oxygen species degradation: 3, 6
- glucose and glucose-1-phosphate degradation: 3, 6
- phytate degradation I: 3, 2
- oleate beta-oxidation: 3, 3
- sucrose degradation III (sucrose invertase): 3, 5
- starch biosynthesis: 3, 3
- formaldehyde oxidation I: 3, 3
- pentose phosphate pathway (oxidative branch) I: 3, 3
- NAD/NADP-NADH/NADPH cytosolic interconversion (yeast): 3, 3
- poly(3-O-beta-D-glucopyranosyl-N-acetylgalactosamine 1-phosphate) wall teichoic acid biosynthesis: 3, 4
- poly(ribitol phosphate) wall teichoic acid biosynthesis I (B. subtilis): 3, 4
- poly(ribitol phosphate) wall teichoic acid biosynthesis II (S. aureus): 3, 4
- poly(glycerol phosphate) wall teichoic acid biosynthesis: 3, 4
- Entner-Doudoroff pathway II (non-phosphorylative): 3, 4
- D-galactonate degradation: 3, 3
- nicotine degradation I (pyridine pathway): 3, 5
- superpathway of glyoxylate cycle and fatty acid degradation: 3, 7
- L-threonine degradation I: 3, 6
- L-arabinose degradation I: 3, 5
- L-serine biosynthesis I: 3, 5
- sucrose degradation IV (sucrose phosphorylase): 3, 3
- mannitol cycle: 3, 4
- formaldehyde oxidation VII (THF pathway): 3, 2
- fatty acid beta-oxidation VI (peroxisome): 3, 4
- fatty acid beta-oxidation II (peroxisome): 3, 4
- pyrimidine deoxyribonucleotides dephosphorylation: 3, 3
- dTDP-L-mycarose biosynthesis: 3, 3
- dTDP-D-beta-fucofuranose biosynthesis: 3, 3
- L-leucine degradation I: 3, 4
- adenosylcobalamin biosynthesis from adenosylcobinamide-GDP I: 3, 3
- factor 430 biosynthesis: 3, 1
- cob(II)yrinate a,c-diamide biosynthesis I (early cobalt insertion): 3, 1
- 3,8-divinyl-chlorophyllide a biosynthesis I (aerobic, light-dependent): 3, 3
- 3,8-divinyl-chlorophyllide a biosynthesis III (aerobic, light independent): 3, 3
- L-isoleucine biosynthesis II: 3, 7
- pyruvate fermentation to isobutanol (engineered): 3, 7
- CMP-pseudaminate biosynthesis: 3, 3
- guanosine deoxyribonucleotides de novo biosynthesis II: 3, 4
- biotin biosynthesis from 8-amino-7-oxononanoate I: 3, 4
- coenzyme A biosynthesis II (eukaryotic): 3, 3
- 2'-deoxy-alpha-D-ribose 1-phosphate degradation: 3, 4
- purine deoxyribonucleosides degradation II: 3, 2
- D-arabinose degradation I: 3, 3
- adenosine deoxyribonucleotides de novo biosynthesis II: 3, 3
- pyrimidine ribonucleosides salvage I: 3, 2
- pyrimidine deoxyribonucleosides degradation: 3, 3
- UTP and CTP dephosphorylation I: 3, 2
- UTP and CTP de novo biosynthesis: 3, 4
- L-tyrosine biosynthesis I: 3, 4
- L-phenylalanine biosynthesis I: 3, 5
- (R)- and (S)-3-hydroxybutanoate biosynthesis (engineered): 3, 3
- cardiolipin biosynthesis I: 3, 5
- L-alanine biosynthesis I: 3, 4
- urea cycle: 3, 3
- putrescine biosynthesis IV: 3, 4
- adenosine ribonucleotides de novo biosynthesis: 3, 3
- L-cysteine biosynthesis VI (from L-methionine): 3, 3
- pyruvate fermentation to acetate II: 3, 9
- fatty acid elongation -- saturated: 3, 5
- nitrate reduction X (dissimilatory, periplasmic): 3, 5
- pyruvate decarboxylation to acetyl CoA: 3, 4
- biotin-carboxyl carrier protein assembly: 3, 4
- fatty acid biosynthesis initiation I: 3, 5
- 2-oxoglutarate decarboxylation to succinyl-CoA: 3, 6
- glycine cleavage: 3, 3
- pentose phosphate pathway (partial): 3, 4
- L-selenocysteine biosynthesis I (bacteria): 3, 3
- citrate lyase activation: 3, 3
- NAD phosphorylation and dephosphorylation: 3, 4
- galactitol degradation: 3, 6
- D-erythronate degradation II: 3, 3
- L-cysteine biosynthesis VII (from S-sulfo-L-cysteine): 3, 3
- heme degradation V: 3, 2
- L-lyxose degradation: 3, 6
- tetrapyrrole biosynthesis II (from glycine): 3, 3
- NAD biosynthesis from 2-amino-3-carboxymuconate semialdehyde: 3, 3
- thiamine salvage II: 3, 3
- NAD salvage pathway II (PNC IV cycle): 3, 3
- diacylglycerol and triacylglycerol biosynthesis: 2, 2
- L-rhamnose degradation II: 2, 2
- UDP-N-acetyl-D-galactosamine biosynthesis III: 2, 2
- CMP-legionaminate biosynthesis I: 2, 2
- Entner-Doudoroff shunt: 2, 2
- Kdo transfer to lipid IVA I: 2, 1
- 2,3-dihydroxybenzoate biosynthesis: 2, 3
- mono-trans, poly-cis decaprenyl phosphate biosynthesis: 2, 2
- mevalonate pathway III (archaea): 2, 3
- mevalonate pathway I: 2, 3
- isoprene biosynthesis II (engineered): 2, 3
- mevalonate pathway II (archaea): 2, 3
- glyphosate degradation III: 2, 3
- (aminomethyl)phosphonate degradation: 2, 3
- enterobactin biosynthesis: 2, 1
- L-threonine biosynthesis: 2, 2
- L-methionine biosynthesis III: 2, 2
- S-adenosyl-L-methionine cycle II: 2, 2
- 6-hydroxymethyl-dihydropterin diphosphate biosynthesis IV (Plasmodium): 2, 2
- 6-hydroxymethyl-dihydropterin diphosphate biosynthesis II (Methanocaldococcus): 2, 2
- tetrahydromethanopterin biosynthesis: 2, 2
- guanine and guanosine salvage: 2, 5
- glutathione-mediated detoxification I: 2, 3
- tRNA-uridine 2-thiolation (yeast mitochondria): 2, 2
- 5-(carboxymethoxy)uridine biosynthesis: 2, 2
- stellatic acid biosynthesis: 2, 1
- viridicatumtoxin biosynthesis: 2, 2
- allantoin degradation IV (anaerobic): 2, 2
- proline to cytochrome bo oxidase electron transfer: 2, 5
- glycine betaine degradation I: 2, 3
- chitobiose degradation: 2, 5
- glycolate and glyoxylate degradation I: 2, 4
- glycolate and glyoxylate degradation II: 2, 5
- glycerol degradation V: 2, 5
- curcumin degradation: 2, 1
- L-Ndelta-acetylornithine biosynthesis: 2, 2
- L-ornithine biosynthesis II: 2, 2
- nitrate reduction V (assimilatory): 2, 6
- nitrate reduction VI (assimilatory): 2, 6
- glutathione biosynthesis: 2, 2
- glutathione-peroxide redox reactions: 2, 2
- N-acetylglucosamine degradation I: 2, 3
- pseudouridine degradation: 2, 3
- trehalose degradation II (cytosolic): 2, 5
- trehalose degradation I (low osmolarity): 2, 4
- trehalose degradation V: 2, 4
- GDP-glucose biosynthesis: 2, 4
- oleate beta-oxidation (thioesterase-dependent, yeast): 2, 2
- UDP-alpha-D-glucose biosynthesis I: 2, 3
- glycogen biosynthesis I (from ADP-D-Glucose): 2, 2
- superpathway of glycolysis and the Entner-Doudoroff pathway: 2, 2
- ribose phosphorylation: 2, 2
- gentisate degradation I: 2, 2
- tetrahydrofolate salvage from 5,10-methenyltetrahydrofolate: 2, 2
- aminopropylcadaverine biosynthesis: 2, 2
- D-galactose detoxification: 2, 2
- 4-aminobutanoate degradation II: 2, 3
- 4-aminobutanoate degradation V: 2, 3
- 4-aminobutanoate degradation I: 2, 4
- D-sorbitol degradation I: 2, 2
- 5,6-dimethylbenzimidazole biosynthesis I (aerobic): 2, 2
- methylglyoxal degradation III: 2, 5
- flavin biosynthesis IV (mammalian): 2, 1
- unsaturated, even numbered fatty acid beta-oxidation: 2, 2
- methyl ketone biosynthesis (engineered): 2, 2
- conversion of succinate to propanoate: 2, 2
- dTDP-L-daunosamine biosynthesis: 2, 2
- dTDP-D-ravidosamine and dTDP-4-acetyl-D-ravidosamine biosynthesis: 2, 2
- dTDP-beta-L-digitoxose biosynthesis: 2, 2
- dTDP-D-forosamine biosynthesis: 2, 2
- dTDP-D-olivose, dTDP-D-oliose and dTDP-D-mycarose biosynthesis: 2, 2
- dTDP-L-olivose biosynthesis: 2, 2
- dTDP-L-megosamine biosynthesis: 2, 2
- dTDP-beta-L-4-epi-vancosamine biosynthesis: 2, 2
- dTDP-L-rhamnose biosynthesis: 2, 2
- dTDP-D-desosamine biosynthesis: 2, 2
- dTDP-6-deoxy-alpha-D-allose biosynthesis: 2, 2
- dTDP-alpha-D-mycaminose biosynthesis: 2, 2
- dTDP-3-acetamido-3,6-dideoxy-alpha-D-glucose biosynthesis: 2, 2
- dTDP-N-acetylviosamine biosynthesis: 2, 2
- dTDP-4-O-demethyl-beta-L-noviose biosynthesis: 2, 2
- dTDP-3-acetamido-alpha-D-fucose biosynthesis: 2, 2
- L-alanine degradation II (to D-lactate): 2, 3
- syringate degradation: 2, 2
- methylgallate degradation: 2, 2
- protocatechuate degradation I (meta-cleavage pathway): 2, 2
- phosphatidate metabolism, as a signaling molecule: 2, 2
- guanosine deoxyribonucleotides de novo biosynthesis I: 2, 3
- biotin biosynthesis from 8-amino-7-oxononanoate II: 2, 3
- L-glucose degradation: 2, 2
- 3-dehydroquinate biosynthesis I: 2, 4
- adenosine deoxyribonucleotides de novo biosynthesis: 2, 2
- N6-L-threonylcarbamoyladenosine37-modified tRNA biosynthesis: 2, 4
- 2-chloroacrylate degradation I: 2, 2
- pyrimidine ribonucleosides degradation: 2, 3
- pyrimidine ribonucleosides salvage II: 2, 3
- L-cysteine degradation III: 2, 2
- homocysteine and cysteine interconversion: 2, 3
- adenosylcobinamide-GDP salvage from cobinamide I: 2, 1
- adenosylcobalamin biosynthesis from adenosylcobinamide-GDP II: 2, 2
- L-citrulline degradation: 2, 2
- CMP phosphorylation: 2, 3
- superoxide radicals degradation: 2, 5
- tunicamycin biosynthesis: 2, 2
- L-valine degradation I: 2, 2
- L-leucine degradation IV (Stickland reaction): 2, 3
- L-leucine biosynthesis: 2, 3
- L-isoleucine degradation I: 2, 2
- 3-dehydroquinate biosynthesis II (archaea): 2, 5
- grixazone biosynthesis: 2, 5
- norspermidine biosynthesis: 2, 5
- spermidine biosynthesis II: 2, 5
- ectoine biosynthesis: 2, 5
- L-glutamate degradation II: 2, 2
- L-asparagine degradation III (mammalian): 2, 3
- nitric oxide biosynthesis II (mammals): 2, 2
- putrescine biosynthesis I: 2, 3
- L-arginine degradation III (arginine decarboxylase/agmatinase pathway): 2, 3
- aminopropanol phosphate biosynthesis II: 2, 4
- putrescine degradation I: 2, 3
- pyruvate fermentation to ethanol III: 2, 3
- pyruvate fermentation to ethanol I: 2, 3
- ethanol degradation II: 2, 3
- ethanol degradation I: 2, 3
- L-alanine degradation I: 2, 3
- L-threonine degradation II: 2, 3
- sulfate activation for sulfonation: 2, 3
- assimilatory sulfate reduction III: 2, 4
- assimilatory sulfate reduction I: 2, 3
- adenine and adenosine salvage I: 2, 3
- adenine and adenosine salvage II: 2, 2
- autoinducer AI-2 biosynthesis II (Vibrio): 2, 2
- autoinducer AI-2 biosynthesis I: 2, 2